Cardiolipin Biosynthesis CL(15:0/16:0/16:0/25:1(11Z)) (PW011741)

Organism: Saccharomyces cerevisiae S288C
Source: YMDB

Reactions of these enzymes among the pathway's metabolites:
1. PA(15:0/16:0) + Hydrogen Ion + Cytidine triphosphate => Pyrophosphate + CDP-DG(15:0/16:0); enzyme: Phosphatidate cytidylyltransferase (CDS1), Phosphatidate cytidylyltransferase, mitochondrial (TAM41)
2. CDP-DG(15:0/16:0) + Glycerol 3-phosphate => PGP(15:0/16:0) + Hydrogen Ion + Cytidine monophosphate; enzyme: CDP-diacylglycerol--glycerol-3-phosphate 3-phosphatidyltransferase (PGS1)
3. PGP(15:0/16:0) + Water => Phosphate + PG(15:0/16:0); enzyme: Phosphatidylglycerophosphatase GEP4, mitochondrial (GEP4)
4. PG(15:0/16:0) + CDP-DG(16:0/25:1(11Z)) => Cytidine monophosphate + Hydrogen Ion + CL(15:0/16:0/16:0/25:1(11Z)); enzyme: Cardiolipin synthase (CRD1)
5. CL(15:0/16:0/16:0/25:1(11Z)) => 1-MLCL(0:0/15:0/16:0/16:0); enzyme: Cld1p (N1P9W4)
6. 2-MLCL(15:0/16:0/16:0/0:0) => CL(15:0/16:0/16:0/25:1(11Z)); enzyme: Taz1p (N1NWI7)

Proteins:
Probable 1-acyl-sn-glycerol-3-phosphate acyltransferase (SLC1, YDL052C, P33333); Glycerol-3-phosphate O-acyltransferase 1 (GPT1, YBL011W, P32784); Glycerol-3-phosphate O-acyltransferase 2 (GPT2, YKR067W, P36148); Lysophospholipid acyltransferase (ALE1, YOR175C, Q08548); CDP-diacylglycerol--glycerol-3-phosphate 3-phosphatidyltransferase (PGS1, YCL004W, P25578); Phosphatidate cytidylyltransferase (CDS1, YBR029C, P38221); Cardiolipin synthase (CRD1, YDL142C, Q07560); Lipase 5 (TGL5, YOR081C, Q12043); Lipase 4 (TGL4, YKR089C, P36165); Phosphatidylglycerophosphatase GEP4, mitochondrial (GEP4, YHR100C, P38812); Taz1p (N1NWI7); Cld1p (N1P9W4); Mitochondrial distribution and morphology protein 35 (MDM35, YKL053C-A, O60200); Mitochondrial distribution and morphology protein 10 (MDM10, YAL010C, P18409); Maintenance of mitochondrial morphology protein 1 (MMM1, YLL006W, P41800); Mitochondrial distribution and morphology protein 34 (MDM34, YGL219C, P53083); Phosphatidate cytidylyltransferase, mitochondrial (TAM41, YGR046W, P53230); Protein UPS1, mitochondrial (UPS1, YLR193C, Q05776); Lysophosphatidic acid:oleoyl-CoA acyltransferase 1 (LOA1, YPR139C, Q06508); Mitochondrial distribution and morphology protein 12 (MDM12, YOL009C, Q92328)

Metabolites:
Coenzyme A; Glycerol 3-phosphate; Pyrophosphate; LPA(16:0/0:0); Cytidine triphosphate; Palmityl-CoA; Dihydroxyacetone phosphate; Cytidine monophosphate; NADPH; NADP; hexadec-2-enoyl-CoA; palmitoyl-CoA; hydron; water; phosphate; PA(16:0/16:1(9Z)); CL(15:0/16:0/16:0/25:1(11Z)); 1-MLCL(0:0/15:0/16:0/16:0); 2-MLCL(15:0/16:0/16:0/0:0); CDP-DG(15:0/16:0); CDP-DG(16:0/25:1(11Z)); PA(15:0/16:0); PGP(15:0/16:0); PG(15:0/16:0); Glycerone phosphate